One subsystem of SRR9222086.asm1 (Gibbons-Lab/2021_microbiome_course_data), a genome-scale metabolic model of an organism or community that the file does not name: 29 reactions and 30 genes.
The model file names no subsystems; reactions are grouped by the subsystem or pathway that their identifiers have in BiGG, VMH, KEGG or MetaCyc, so a group may be only a fragment of its pathway.

reaction | equation | compartment | EC | gene rule | PMID
Phosphoribosylaminoimidazole carboxylase (mutase rxn) | 5-amino-1-(5-phospho-D-ribosyl)imidazole-4-carboxylate <=> 5-phosphoribosyl-5-carboxyaminoimidazole | cytosol | 5.4.99.18 | k141_190_35 | -
Aspartate carbamoyltransferase | L-Aspartate + Carbamoyl phosphate => N-Carbamoyl-L-aspartate + H+ + Phosphate | cytosol | 2.1.3.2 | k141_47_4 | -
Dihydroorotase | (S)-Dihydroorotate + H2O <=> N-Carbamoyl-L-aspartate + H+ | cytosol | 3.5.2.3 | k141_133_8 or k141_61_27 or k141_83_2 | -
CTP synthase (glutamine) | ATP + L-Glutamine + H2O + UTP => ADP + CTP + L-Glutamate + 2 H+ + Phosphate | cytosol | 6.3.4.2 | k141_7_28 | -
Dihydoorotic acid dehydrogenase (quinone8) | (S)-Dihydroorotate + Ubiquinone-8 => Orotate + Ubiquinol-8 | cytosol | - | k141_83_19 | -
Orotate phosphoribosyltransferase | Orotidine 5'-phosphate + Diphosphate <=> Orotate + 5-Phospho-alpha-D-ribose 1-diphosphate | cytosol | 2.4.2.10 | k141_235_57 or k141_59_7 | -
Glutamine phosphoribosyldiphosphate amidotransferase | L-Glutamine + H2O + 5-Phospho-alpha-D-ribose 1-diphosphate => L-Glutamate + Diphosphate + 5-Phospho-beta-D-ribosylamine | cytosol | 2.4.2.14 | k141_237_41 | -
Phosphoribosylglycinamide synthase | ATP + Glycine + 5-Phospho-beta-D-ribosylamine <=> ADP + N1-(5-Phospho-D-ribosyl)glycinamide + H+ + Phosphate | cytosol | 6.3.4.13 | k141_198_119 or k141_198_52 | -
Phosphoribosylglycinamide formyltransferase | 10-Formyltetrahydrofolate + N1-(5-Phospho-D-ribosyl)glycinamide <=> N2-Formyl-N1-(5-phospho-D-ribosyl)glycinamide + H+ + 5,6,7,8-Tetrahydrofolate | cytosol | 2.1.2.2 | k141_198_119 or k141_198_52 or k141_37_30 | -
Phosphoribosylformylglycinamidine synthase | ATP + N2-Formyl-N1-(5-phospho-D-ribosyl)glycinamide + L-Glutamine + H2O => ADP + 2-(Formamido)-N1-(5-phospho-D-ribosyl)acetamidine + L-Glutamate + 2 H+ + Phosphate | cytosol | 6.3.5.3 | k141_40_122 | -
Phosphoribosylaminoimidazole synthase | ATP + 2-(Formamido)-N1-(5-phospho-D-ribosyl)acetamidine => ADP + 5-amino-1-(5-phospho-D-ribosyl)imidazole + H+ + Phosphate | cytosol | 6.3.3.1 | k141_198_119 or k141_198_52 | -
Phosphoribosylaminoimidazole carboxylase | 5-amino-1-(5-phospho-D-ribosyl)imidazole + ATP + Bicarbonate => 5-phosphoribosyl-5-carboxyaminoimidazole + ADP + H+ + Phosphate | cytosol | 6.3.4.18 | k141_190_36 | -
Phosphoribosylaminoimidazolecarboxamide formyltransferase | 10-Formyltetrahydrofolate + 5-Amino-1-(5-Phospho-D-ribosyl)imidazole-4-carboxamide <=> 5-Formamido-1-(5-phospho-D-ribosyl)imidazole-4-carboxamide + 5,6,7,8-Tetrahydrofolate | cytosol | 2.1.2.3 | k141_40_90 | -
IMP cyclohydrolase | H2O + IMP <=> 5-Formamido-1-(5-phospho-D-ribosyl)imidazole-4-carboxamide | cytosol | 2.1.2.3, 3.5.4.10 | k141_40_90 | -
GAR transformylase-T | ATP + Formate + N1-(5-Phospho-D-ribosyl)glycinamide => ADP + N2-Formyl-N1-(5-phospho-D-ribosyl)glycinamide + H+ + Phosphate | cytosol | 2.1.2.- | k141_37_30 | -
Dihydroorotic acid (menaquinone-8) | (S)-Dihydroorotate + Menaquinone 8 => Menaquinol 8 + Orotate | cytosol | - | k141_83_19 | -
Dihydoorotic acid dehydrogenase  irreversible | (S)-Dihydroorotate + O2 => Hydrogen peroxide + Orotate | cytosol | 1.3.99.11 | k141_83_19 | -
Orotidine-5'-phosphate decarboxylase | H+ + Orotidine 5'-phosphate => CO2 + UMP | cytosol | 4.1.1.23 | k141_235_57 or k141_6_30 | -
Phosphoribosylaminoimidazolesuccinocarboxamide synthase | 5-amino-1-(5-phospho-D-ribosyl)imidazole-4-carboxylate + L-Aspartate + ATP => (S)-2-[5-Amino-1-(5-phospho-D-ribosyl)imidazole-4-carboxamido]succinate + ADP + H+ + Phosphate | cytosol | 6.3.2.6 | k141_190_34 | -
Adenylosuccinate lyase | (S)-2-[5-Amino-1-(5-phospho-D-ribosyl)imidazole-4-carboxamido]succinate <=> 5-Amino-1-(5-Phospho-D-ribosyl)imidazole-4-carboxamide + Fumarate | cytosol | 4.3.2.2 | k141_190_45 or k141_47_96 | -
Adenylsuccinate lyase | N6-(1,2-Dicarboxyethyl)-AMP <=> AMP + Fumarate | cytosol | 4.3.2.2 | k141_190_45 or k141_47_96 | -
Fumarate dependent DHORD | (S)-Dihydroorotate + Fumarate => Orotate + Succinate | cytosol | 1.3.98.1 | k141_83_19 | -
YUMP synthetase | Alpha-D-Ribose 5-phosphate + Uracil <=> H2O + Pseudouridine 5 phosphate | cytosol | - | k141_47_126 or k141_47_134 or (k141_235_59 and k141_47_121 and k141_47_191) | -
Adenylosuccinate synthase | L-Aspartate + GTP + IMP => N6-(1,2-Dicarboxyethyl)-AMP + GDP + 2 H+ + Phosphate | cytosol | 6.3.4.4 | k141_2_3 | -
Guanylate kinase  GMPdATP | DATP + GMP <=> DADP + GDP | cytosol | 2.7.4.8 | k141_33_17 | -
GMP reductase | GMP + 2 H+ + Nicotinamide adenine dinucleotide phosphate - reduced => IMP + Nicotinamide adenine dinucleotide phosphate + Ammonium | cytosol | 1.7.1.7 | k141_56_11 | -
IMP dehydrogenase | H2O + IMP + Nicotinamide adenine dinucleotide => H+ + Nicotinamide adenine dinucleotide - reduced + Xanthosine 5'-phosphate | cytosol | 1.1.1.205 | k141_74_11 or (k141_56_11 and k141_74_11) | -
GMP synthase | ATP + Ammonium + Xanthosine 5'-phosphate => AMP + GMP + 2 H+ + Diphosphate | cytosol | 6.3.5.2 | k141_74_10 | -
GMP synthase | ATP + L-Glutamine + H2O + Xanthosine 5'-phosphate => AMP + L-Glutamate + GMP + 2 H+ + Diphosphate | cytosol | 6.3.5.2 | k141_74_10 | -

Subsystem: Purine and Pyrimidine Biosynthesis